Pathway: Other glycan degradation - Shewanella sp. MR-7
KEGG pathway shm00511
Organism: Shewanella sp. MR-7 (Prokaryotes > Bacteria > other Gammaproteobacteria > Shewanella)
The steps and any description are KEGG's general ones. This genome's genes are matched to them by orthology.
Only part of this genome's gene assignments is listed here.
Class: Metabolism > Glycan biosynthesis and metabolism

[Genes]
* Shewmr7_3018: beta-N-acetylhexosaminidase [K12373; EC 3.2.1.52]
